paer (cdanielmachado/carveme): Carbohydrates and related molecules
Organism: Pseudomonas aeruginosa PAO1
6 reactions and 5 genes.
The model file names no subsystems; reactions are grouped by the subsystem or pathway that their identifiers have in BiGG, VMH, KEGG or MetaCyc, so a group may be only a fragment of its pathway.

reaction | equation | compartment | EC | gene rule | PMID
Aldehyde dehydrogenase  propanal  NAD | H2O + NAD+ + Propanal -> 2 H+ + NADH + Propionate (n-C3:0) | cytosol | - | PA3504 or PA4899 | -
Aldehyde dehydrogenase  aminoacetaldehyde  NAD | H2O + NAD+ + Aminoacetaldehyde -> Glycine + H+ + NADH | cytosol | - | PA3504 or PA4899 | -
Aldehyde dehydrogenase  hexanal  NAD | H2O + NAD+ + Hexanal -> 2 H+ + Hexanoate (n-C6:0) + NADH | cytosol | 1.2.1.3, 1.2.1.36, 1.2.1.48 | PA3504 or PA4899 | -
FORAMD | H2O + Formamide -> Formate + Ammonium | cytosol | 3.5.1.49 | PA4163 | -
Glyoxalate carboligase | 2 Glyoxylate + H+ -> CO2 + 2 Hydroxy 3 oxopropanoate | cytosol | 4.1.1.47 | PA2108 | -
2 hydroxy 3 oxopropionate reductase  NAD | (R)-Glycerate + NAD+ <-> H+ + NADH + 2 Hydroxy 3 oxopropanoate | cytosol | 1.1.1, 1.1.1.60 | PA1576 | -